# Citrate cycle (TCA cycle) - Aggregatibacter actinomycetemcomitans 624
KEGG pathway aact00020
Organism: Aggregatibacter actinomycetemcomitans 624 (Prokaryotes > Bacteria > other Gammaproteobacteria > Aggregatibacter)
Genes are placed on KEGG's reference pathway by orthology. The organism may not use every step.
Class: Metabolism > Carbohydrate metabolism

Citrate cycle, second carbon oxidation, 2-oxoglutarate => oxaloacetate (module M00011, complete in this genome)
Step 1: 2-Oxoglutarate + Enzyme N6-(lipoyl)lysine => [Dihydrolipoyllysine-residue succinyltransferase] S-succinyldihydrolipoyllysine. 2-Oxoglutarate + Thiamin diphosphate <=> 3-Carboxy-1-hydroxypropyl-ThPP + CO2 (R00621, EC 1.2.4.2). Catalysed by 2-oxoglutarate dehydrogenase E1 component: ACT75_09960. Then: 3-Carboxy-1-hydroxypropyl-ThPP + Enzyme N6-(lipoyl)lysine <=> [Dihydrolipoyllysine-residue succinyltransferase] S-succinyldihydrolipoyllysine + Thiamin diphosphate (R03316, EC 1.2.4.2). Catalysed by 2-oxoglutarate dehydrogenase E1 component: ACT75_09960. Alternatively: 2-Oxoglutarate + Enzyme N6-(lipoyl)lysine <=> [Dihydrolipoyllysine-residue succinyltransferase] S-succinyldihydrolipoyllysine + CO2 (R01700, EC 1.2.4.2). Catalysed by 2-oxoglutarate dehydrogenase E1 component: ACT75_09960.
Step 2: [Dihydrolipoyllysine-residue succinyltransferase] S-succinyldihydrolipoyllysine <=> Succinyl-CoA + Enzyme N6-(dihydrolipoyl)lysine. Succinyl-CoA + Enzyme N6-(dihydrolipoyl)lysine <=> CoA + [Dihydrolipoyllysine-residue succinyltransferase] S-succinyldihydrolipoyllysine (R02570, EC 2.3.1.61). Catalysed by 2-oxoglutarate dehydrogenase E2 component (dihydrolipoamide succinyltransferase): ACT75_09965.
Step 3: Enzyme N6-(dihydrolipoyl)lysine <=> Enzyme N6-(lipoyl)lysine. Enzyme N6-(dihydrolipoyl)lysine + NAD+ <=> Enzyme N6-(lipoyl)lysine + NADH + H+ (R07618, EC 1.8.1.4). Catalysed by dihydrolipoyl dehydrogenase: ACT75_01210.
Step 4: Succinyl-CoA <=> Succinate. ATP + Succinate + CoA <=> ADP + Orthophosphate + Succinyl-CoA (R00405, EC 6.2.1.5). Catalysed by succinyl-CoA synthetase alpha subunit: ACT75_09975; succinyl-CoA synthetase beta subunit: sucC (ACT75_09970).
Step 5: Succinate <=> Fumarate. Quinone + Succinate <=> Hydroquinone + Fumarate (R02164, EC 1.3.5.1). Catalysed by succinate dehydrogenase flavoprotein subunit: ACT75_07970; succinate dehydrogenase iron-sulfur subunit: ACT75_07975; succinate dehydrogenase subunit C: ACT75_07980; succinate dehydrogenase subunit D: ACT75_07985.
Step 6: Fumarate <=> (S)-Malate. (S)-Malate <=> Fumarate + H2O (R01082, EC 4.2.1.2). Catalysed by fumarate hydratase, class II: fumC (ACT75_02345).
Step 7: (S)-Malate <=> Oxaloacetate. (S)-Malate + NAD+ <=> Oxaloacetate + NADH + H+ (R00342, EC 1.1.1.37). Catalysed by malate dehydrogenase: ACT75_00915.

Pyruvate oxidation, pyruvate => acetyl-CoA (module M00307, complete in this genome)
Step 1: Pyruvate + Thiamin diphosphate => 2-(alpha-Hydroxyethyl)thiamine diphosphate. Pyruvate + Thiamin diphosphate <=> 2-(alpha-Hydroxyethyl)thiamine diphosphate + CO2 (R00014, EC 1.2.4.1). Catalysed by pyruvate dehydrogenase E1 component: aceE (ACT75_01220).
Step 2: 2-(alpha-Hydroxyethyl)thiamine diphosphate + Enzyme N6-(lipoyl)lysine <=> [Dihydrolipoyllysine-residue acetyltransferase] S-acetyldihydrolipoyllysine + Thiamin diphosphate (R03270, EC 1.2.4.1). Catalysed by pyruvate dehydrogenase E1 component: aceE.
Step 3: [Dihydrolipoyllysine-residue acetyltransferase] S-acetyldihydrolipoyllysine <=> Acetyl-CoA + Enzyme N6-(dihydrolipoyl)lysine. Acetyl-CoA + Enzyme N6-(dihydrolipoyl)lysine <=> CoA + [Dihydrolipoyllysine-residue acetyltransferase] S-acetyldihydrolipoyllysine (R02569, EC 2.3.1.12). Catalysed by pyruvate dehydrogenase E2 component (dihydrolipoyllysine-residue acetyltransferase): ACT75_01215.
Alternative to steps 1-3: Pyruvate => Acetyl-CoA. Pyruvate + CoA + NAD+ <=> Acetyl-CoA + CO2 + NADH + H+ (R00209, EC 1.2.1.104). Catalysed by pyruvate dehydrogenase E1 component: aceE; dihydrolipoyl dehydrogenase: ACT75_01210; pyruvate dehydrogenase E2 component (dihydrolipoyllysine-residue acetyltransferase): ACT75_01215.
Step 4: Enzyme N6-(dihydrolipoyl)lysine <=> Enzyme N6-(lipoyl)lysine. Reaction R07618 (ACT75_01210), as in step 3 of module M00011.

Further reactions
Oxaloacetate => Phosphoenolpyruvate. ATP + Oxaloacetate <=> ADP + Phosphoenolpyruvate + CO2 (R00341, EC 4.1.1.49). Catalysed by phosphoenolpyruvate carboxykinase (ATP): ACT75_04955.

Modules complete in this genome
Citrate cycle, second carbon oxidation, 2-oxoglutarate => oxaloacetate (M00011)
Gluconeogenesis, oxaloacetate => fructose-6P (M00003)
Pyruvate oxidation, pyruvate => acetyl-CoA (M00307)
